Glycerolipid metabolism in an organism or community that the file does not name
Subsystem of HOT1A3_3OrMore_gapfill_model_SEED_model (wosnat/HOT1A3-model), a genome-scale metabolic model of an organism or community that the file does not name. It holds 3 reactions and 3 genes.
The model file names no subsystems; reactions are grouped by the subsystem or pathway that their identifiers have in BiGG, VMH, KEGG or MetaCyc, so a group may be only a fragment of its pathway.

1. ATP:glycerol 3-phosphotransferase (rxn00615_c0), EC 2.7.1.30
   ATP + Glycerol => ADP + H+ + Glycerol-3-phosphate  (cytosol_0)
   Genes: ACZ81_RS01015

2. acyl-CoA:sn-glycerol-3-phosphate 1-O-acyltransferase (rxn05901_c0), EC 2.3.1.15
   H+ + Glycerol-3-phosphate + Acyl-CoA => CoA + 1-Acyl-sn-glycerol 3-phosphate  (cytosol_0)
   Genes: ACZ81_RS19590

3. Digalactosyl-diacylglycerol galactohydrolase (rxn11609_c0), EC 3.2.1.22
   H2O + DGDG <=> Galactose + MGDG  (cytosol_0)
   Genes: ACZ81_RS01000